# Pentose phosphate pathway - Nostoc sp. PCC 7107
KEGG pathway nos00030
Organism: Nostoc sp. PCC 7107 (Prokaryotes > Bacteria > Cyanobacteriota > Nostoc)
The steps and any description are KEGG's general ones. This genome's genes are matched to them by orthology.
Class: Metabolism > Carbohydrate metabolism

Pentose phosphate pathway (Pentose phosphate cycle) (module M00004, complete in this genome)
(1) beta-D-Glucose 6-phosphate => D-Glucono-1,5-lactone 6-phosphate. beta-D-Glucose 6-phosphate + NADP+ <=> D-Glucono-1,5-lactone 6-phosphate + NADPH + H+ (R02736, EC 1.1.1.363, 1.1.1.49). Catalysed by glucose-6-phosphate 1-dehydrogenase: Nos7107_2753. Alternatively: beta-D-Glucose 6-phosphate + NAD+ <=> D-Glucono-1,5-lactone 6-phosphate + NADH + H+ (R10907, EC 1.1.1.363). Catalysed by glucose-6-phosphate 1-dehydrogenase: Nos7107_2753.
(2) D-Glucono-1,5-lactone 6-phosphate => 6-Phospho-D-gluconate. D-Glucono-1,5-lactone 6-phosphate + H2O <=> 6-Phospho-D-gluconate (R02035, EC 3.1.1.31). Catalysed by 6-phosphogluconolactonase: Nos7107_3097.
(3) 6-Phospho-D-gluconate => D-Ribulose 5-phosphate. 6-Phospho-D-gluconate + NADP+ <=> D-Ribulose 5-phosphate + CO2 + NADPH + H+ (R01528, EC 1.1.1.44). Catalysed by 6-phosphogluconate dehydrogenase: Nos7107_2506. Alternatively: 6-Phospho-D-gluconate + NAD+ <=> D-Ribulose 5-phosphate + CO2 + NADH + H+ (R10221, EC 1.1.1.343). Catalysed by 6-phosphogluconate dehydrogenase: Nos7107_2506.
(4) D-Ribulose 5-phosphate <=> D-Xylulose 5-phosphate (R01529, EC 5.1.3.1). Catalysed by ribulose-phosphate 3-epimerase: Nos7107_4187.
(5) From the product of step 3: D-Ribulose 5-phosphate <=> D-Ribose 5-phosphate. D-Ribose 5-phosphate <=> D-Ribulose 5-phosphate (R01056, EC 5.3.1.6). Catalysed by ribose 5-phosphate isomerase A: Nos7107_1492.
(6) D-Ribose 5-phosphate + D-Xylulose 5-phosphate <=> Sedoheptulose 7-phosphate + D-Glyceraldehyde 3-phosphate. Sedoheptulose 7-phosphate + D-Glyceraldehyde 3-phosphate <=> D-Ribose 5-phosphate + D-Xylulose 5-phosphate (R01641, EC 2.2.1.1). Catalysed by transketolase: Nos7107_2719.
(7) Sedoheptulose 7-phosphate + D-Glyceraldehyde 3-phosphate <=> D-Erythrose 4-phosphate + D-Fructose 6-phosphate (R08575, EC 2.2.1.2). Catalysed by transaldolase: Nos7107_2386, Nos7107_2754, Nos7107_4444.
(8) D-Erythrose 4-phosphate + D-Xylulose 5-phosphate <=> D-Fructose 6-phosphate + D-Glyceraldehyde 3-phosphate. D-Fructose 6-phosphate + D-Glyceraldehyde 3-phosphate <=> D-Erythrose 4-phosphate + D-Xylulose 5-phosphate (R01067, EC 2.2.1.1). Catalysed by transketolase: Nos7107_2719.
(9) D-Fructose 6-phosphate <=> alpha-D-Glucose 6-phosphate. alpha-D-Glucose 6-phosphate <=> D-Fructose 6-phosphate (R13199, EC 5.3.1.9). Catalysed by glucose-6-phosphate isomerase: Nos7107_0923.
(10) alpha-D-Glucose 6-phosphate <=> beta-D-Glucose 6-phosphate (R02739, EC 5.3.1.9). Catalysed by glucose-6-phosphate isomerase: Nos7107_0923.

Further reactions
  D-Fructose 1,6-bisphosphate <=> D-Glyceraldehyde 3-phosphate. D-Fructose 1,6-bisphosphate <=> Glycerone phosphate + D-Glyceraldehyde 3-phosphate (R01068, EC 4.1.2.13). Catalysed by fructose-bisphosphate aldolase, class II: Nos7107_0250; fructose-bisphosphate aldolase, class I: Nos7107_0708.
  2-Dehydro-3-deoxy-6-phospho-D-gluconate <=> D-Glyceraldehyde 3-phosphate + Pyruvate (R05605, EC 4.1.2.14). Catalysed by 2-dehydro-3-deoxyphosphogluconate aldolase / (4S)-4-hydroxy-2-oxoglutarate aldolase: Nos7107_1121.
  D-Ribose 5-phosphate <=> 5-Phospho-alpha-D-ribose 1-diphosphate. ATP + D-Ribose 5-phosphate <=> AMP + 5-Phospho-alpha-D-ribose 1-diphosphate (R01049, EC 2.7.6.1). Catalysed by ribose-phosphate pyrophosphokinase: Nos7107_2974.
  D-Xylulose 5-phosphate => D-Glyceraldehyde 3-phosphate. D-Xylulose 5-phosphate + Orthophosphate <=> Acetyl phosphate + D-Glyceraldehyde 3-phosphate + H2O (R01621, EC 4.1.2.9). Catalysed by xylulose-5-phosphate/fructose-6-phosphate phosphoketolase: Nos7107_4441.
  D-Fructose 1,6-bisphosphate => D-Fructose 6-phosphate. D-Fructose 1,6-bisphosphate + H2O <=> D-Fructose 6-phosphate + Orthophosphate (R00762, EC 3.1.3.11). Catalysed by fructose-1,6-bisphosphatase I: Nos7107_2755; fructose-1,6-bisphosphatase II / sedoheptulose-1,7-bisphosphatase: Nos7107_0929.
  alpha-D-Glucose 6-phosphate <=> beta-D-Fructose 6-phosphate (R02740, EC 5.3.1.9). Catalysed by glucose-6-phosphate isomerase: Nos7107_0923.
  D-Gluconic acid => 6-Phospho-D-gluconate. ATP + D-Gluconic acid <=> ADP + 6-Phospho-D-gluconate (R01737, EC 2.7.1.12). Catalysed by gluconokinase: Nos7107_1103.
  D-Ribose <=> D-Ribose 5-phosphate. ATP + D-Ribose <=> ADP + D-Ribose 5-phosphate (R01051, EC 2.7.1.15). Catalysed by ribokinase: Nos7107_2963.
  2-Deoxy-D-ribose 5-phosphate <=> D-Glyceraldehyde 3-phosphate. 2-Deoxy-D-ribose 5-phosphate <=> D-Glyceraldehyde 3-phosphate + Acetaldehyde (R01066, EC 4.1.2.4). Catalysed by deoxyribose-phosphate aldolase: Nos7107_2574.
  Deoxyribose <=> 2-Deoxy-D-ribose 5-phosphate. 2-Deoxy-D-ribose 5-phosphate + ADP <=> Deoxyribose + ATP (R02750, EC 2.7.1.15). Catalysed by ribokinase: Nos7107_2963.

Modules complete in this genome
  Pentose phosphate pathway (Pentose phosphate cycle) (M00004)
  PRPP biosynthesis, ribose-5P => PRPP (M00005)
  Pentose phosphate pathway, oxidative phase, glucose-6P => ribulose-5P (M00006)
  Pentose phosphate pathway, non-oxidative phase, fructose-6P => ribose-5P (M00007)
